# Propanoate metabolism - Xanthomonas citri subsp. citri UI6
KEGG pathway xcj00640
Organism: Xanthomonas citri subsp. citri UI6 (Prokaryotes > Bacteria > other Gammaproteobacteria > Xanthomonas)
Genes are placed on KEGG's reference pathway by orthology. The organism may not use every step.
Class: Metabolism > Carbohydrate metabolism

Methylcitrate cycle (module M00982, complete in this genome):
(1) Oxaloacetate + Propanoyl-CoA <=> 2-Methylcitrate. 2-Methylcitrate + CoA <=> Propanoyl-CoA + Oxaloacetate + H2O (R00931, EC 2.3.3.5). Catalysed by 2-methylcitrate synthase: J158_01269.
(2) 2-Methylcitrate => 2-Methyl-trans-aconitate. 2-Methylcitrate <=> 2-Methyl-trans-aconitate + H2O (R11263, EC 4.2.1.117). Catalysed by 2-methylcitrate dehydratase (2-methyl-trans-aconitate forming): J158_01270.
(3) 2-Methyl-trans-aconitate <=> (Z)-But-2-ene-1,2,3-tricarboxylate (R11264, EC 5.3.3.-). Catalysed by 2-methylaconitate isomerase: J158_01273.
(4) (Z)-But-2-ene-1,2,3-tricarboxylate <=> (2S,3R)-3-Hydroxybutane-1,2,3-tricarboxylate. (2S,3R)-3-Hydroxybutane-1,2,3-tricarboxylate <=> (Z)-But-2-ene-1,2,3-tricarboxylate + H2O (R04425, EC 4.2.1.99). Catalysed by aconitate hydratase 2 / 2-methylisocitrate dehydratase: J158_02029; aconitate hydratase A / 2-methylisocitrate dehydratase: J158_02026.
(5) (2S,3R)-3-Hydroxybutane-1,2,3-tricarboxylate <=> Succinate. (2S,3R)-3-Hydroxybutane-1,2,3-tricarboxylate <=> Pyruvate + Succinate (R00409, EC 4.1.3.30). Catalysed by isocitrate/methylisocitrate lyase: J158_00373; methylisocitrate lyase: J158_01268.
(6) Succinate => Fumarate. Quinone + Succinate <=> Hydroquinone + Fumarate (R02164, EC 1.3.5.1). Catalysed by succinate dehydrogenase flavoprotein subunit: J158_02225; succinate dehydrogenase iron-sulfur subunit: J158_02227; succinate dehydrogenase cytochrome b subunit: J158_02223; succinate dehydrogenase membrane anchor subunit: J158_02224.
(7) Fumarate => (S)-Malate. (S)-Malate <=> Fumarate + H2O (R01082, EC 4.2.1.2). Catalysed by fumarate hydratase, class I: J158_01603; fumarate hydratase, class II: J158_01690.
(8) (S)-Malate => Oxaloacetate. (S)-Malate + NAD+ <=> Oxaloacetate + NADH + H+ (R00342, EC 1.1.1.37). Catalysed by malate dehydrogenase: J158_01130.

Further reactions:
  Propenoyl-CoA <=> 3-Hydroxypropionyl-CoA. 3-Hydroxypropionyl-CoA <=> Propenoyl-CoA + H2O (R03045, EC 4.2.1.17). Catalysed by 3-hydroxyacyl-CoA dehydrogenase / enoyl-CoA hydratase / 3-hydroxybutyryl-CoA epimerase: J158_01458.
  3-Oxopropanoate => Acetyl-CoA. 3-Oxopropanoate + CoA + NAD+ <=> Acetyl-CoA + CO2 + NADH + H+ (R00705, EC 1.2.1.18, 1.2.1.27). Catalysed by malonate-semialdehyde dehydrogenase (acetylating) / methylmalonate-semialdehyde dehydrogenase: J158_01452.
  3-Oxopropanoate => Acetyl-CoA. 3-Oxopropanoate + CoA + NADP+ <=> Acetyl-CoA + CO2 + NADPH + H+ (R00706, EC 1.2.1.18). Catalysed by malonate-semialdehyde dehydrogenase (acetylating) / methylmalonate-semialdehyde dehydrogenase: J158_01452.
  Propanoyl-CoA <=> Propionyladenylate. Propionyladenylate + CoA <=> AMP + Propanoyl-CoA (R00926, EC 6.2.1.1). Catalysed by acetyl-CoA synthetase: J158_04312.
  Propionyladenylate <=> Propanoate. ATP + Propanoate <=> Diphosphate + Propionyladenylate (R01354, EC 6.2.1.1). Catalysed by acetyl-CoA synthetase: J158_04312.
  Thiamin diphosphate + 2-Oxobutanoate => 2-(alpha-Hydroxypropyl)thiamine diphosphate. 2-Oxobutanoate + Thiamin diphosphate <=> 2-(alpha-Hydroxypropyl)thiamine diphosphate + CO2 (R10996, EC 1.2.4.4). Catalysed by 2-oxoisovalerate dehydrogenase E1 component subunit alpha: J158_00567; 2-oxoisovalerate dehydrogenase E1 component subunit beta: J158_00566.
  2-(alpha-Hydroxypropyl)thiamine diphosphate + Enzyme N6-(lipoyl)lysine <=> Enzyme N6-(S-propyldihydrolipoyl)lysine + Thiamin diphosphate (R10997, EC 1.2.4.4). Catalysed by 2-oxoisovalerate dehydrogenase E1 component subunit alpha: J158_00567; 2-oxoisovalerate dehydrogenase E1 component subunit beta: J158_00566.
  Enzyme N6-(S-propyldihydrolipoyl)lysine => Enzyme N6-(dihydrolipoyl)lysine + Propanoyl-CoA. Propanoyl-CoA + Enzyme N6-(dihydrolipoyl)lysine <=> CoA + Enzyme N6-(S-propyldihydrolipoyl)lysine (R10998, EC 2.3.1.168). Catalysed by 2-oxoisovalerate dehydrogenase E2 component (dihydrolipoyl transacylase): J158_00564.
  Enzyme N6-(dihydrolipoyl)lysine => Enzyme N6-(lipoyl)lysine. Enzyme N6-(dihydrolipoyl)lysine + NAD+ <=> Enzyme N6-(lipoyl)lysine + NADH + H+ (R07618, EC 1.8.1.4). Catalysed by dihydrolipoyl dehydrogenase: J158_01681, J158_03820.
  3-Oxopropanoate <=> beta-Alanine. L-Alanine + 3-Oxopropanoate <=> Pyruvate + beta-Alanine (R00907, EC 2.6.1.18). Catalysed by beta-alanine--pyruvate transaminase: J158_02655.
  Acetyl-CoA => Malonyl-CoA. ATP + Acetyl-CoA + HCO3- <=> ADP + Orthophosphate + Malonyl-CoA (R00742, EC 6.4.1.2). Catalysed by acetyl-CoA carboxylase, biotin carboxylase subunit: J158_00648; acetyl-CoA carboxylase carboxyl transferase subunit alpha: J158_01547; acetyl-CoA carboxylase carboxyl transferase subunit beta: J158_02882; acetyl-CoA carboxylase biotin carboxyl carrier protein: J158_00650.
  (S)-Methylmalonate semialdehyde => Propanoyl-CoA. (S)-Methylmalonate semialdehyde + CoA + NAD+ <=> Propanoyl-CoA + CO2 + NADH + H+ (R00935, EC 1.2.1.27). Catalysed by malonate-semialdehyde dehydrogenase (acetylating) / methylmalonate-semialdehyde dehydrogenase: J158_01452.
  Succinate <=> Succinyl-CoA. ATP + Succinate + CoA <=> ADP + Orthophosphate + Succinyl-CoA (R00405, EC 6.2.1.5). Catalysed by succinyl-CoA synthetase alpha subunit: J158_03400; succinyl-CoA synthetase beta subunit: J158_03401.

Modules complete in this genome:
  Methylcitrate cycle (M00982)
